One subsystem of NP_bin_53_pep (JianfengLiu1/Biohydrogen_GEMs_iMeta), a genome-scale metabolic model of an organism or community that the file does not name: 34 reactions and 18 genes.
The model file names no subsystems; reactions are grouped by the subsystem or pathway that their identifiers have in BiGG, VMH, KEGG or MetaCyc, so a group may be only a fragment of its pathway.

- 2 D-Alanine + ATP ⇌ ADP + D-Alanyl-D-alanine + H+ + Phosphate in the cytosol. D-alanine-D-alanine ligase (reversible) (EC 6.3.2.4), encoded by NP_bin_53_GM000257. Rhea 11224, 11225; KEGG R01150; MetaNetX MNXR95678.
- D-Alanyl-D-alanine + ATP + UDP-N-acetylmuramoyl-L-alanyl-D-gamma-glutamyl-meso-2,6-diaminopimelate → ADP + H+ + Phosphate + UDP-N-acetylmuramoyl-L-alanyl-D-glutamyl-meso-2,6-diaminopimeloyl-D-alanyl-D-alanine in the cytosol. UDP-N-acetylmuramoyl-L-alanyl-D-glutamyl-meso-2,6-diaminopimeloyl-D-alanyl-D-alanine synthetase (EC 6.3.2.10), encoded by NP_bin_53_GM000310. MetaNetX MNXR105094.
- Undecaprenyl phosphate + UDP-N-acetylmuramoyl-L-alanyl-D-glutamyl-meso-2,6-diaminopimeloyl-D-alanyl-D-alanine → Undecaprenyl-diphospho-N-acetylmuramoyl-L-alanyl-D-glutamyl-meso-2,6-diaminopimeloyl-D-alanyl-D-alanine + UMP in the cytosol. Phospho-N-acetylmuramoyl-pentapeptide-transferase (meso-2,6-diaminopimelate) (EC 2.7.8.13), encoded by NP_bin_53_GM000856. MetaNetX MNXR102373.
- UDP-N-acetyl-D-glucosamine + Undecaprenyl-diphospho-N-acetylmuramoyl-L-alanyl-D-glutamyl-meso-2,6-diaminopimeloyl-D-alanyl-D-alanine → H+ + Undecaprenyl-diphospho-N-acetylmuramoyl-(N-acetylglucosamine)-L-ala-D-glu-meso-2,6-diaminopimeloyl-D-ala-D-ala + UDP in the cytosol. UDP-N-acetylglucosamine-N-acetylmuramyl-(pentapeptide)pyrophosphoryl-undecaprenol N-acetylglucosamine transferase (EC 2.4.1.227), encoded by NP_bin_53_GM000853. Rhea 31227, 31228; KEGG R05032, R06174; MetaNetX MNXR139325.
- ATP [cytosol] + Coenzyme A [cytosol] + Decanoate (n-C10:0) [periplasm] + H+ [periplasm] → AMP [cytosol] + Decanoyl-CoA (n-C10:0CoA) [cytosol] + H+ [cytosol] + Diphosphate [cytosol]. Fatty-acid-CoA ligase (decanoate transport via vectoral Co-A coupling), encoded by NP_bin_53_GM001641. MetaNetX MNXR99142.
- ATP [cytosol] + Coenzyme A [cytosol] + Dodecanoate (n-C12:0) [periplasm] + H+ [periplasm] → AMP [cytosol] + Dodecanoyl-CoA (n-C12:0CoA) [cytosol] + H+ [cytosol] + Diphosphate [cytosol]. Fatty-acid-CoA ligase (dodecanoate transport via vectoral Co-A coupling), encoded by NP_bin_53_GM001641. MetaNetX MNXR99144.
- Dodecanoyl-CoA (n-C12:0CoA) + H2O → Coenzyme A + Dodecanoate (n-C12:0) + H+ in the cytosol. Fatty-acid-CoA thioesterase (dodecanoate) (EC 3.1.2.2), no gene assigned. MetaNetX MNXR99128.
- Acyl carrier protein + ATP + Dodecanoate (n-C12:0) → AMP + Dodecanoyl-ACP (n-C12:0ACP) + Diphosphate in the cytosol. Acyl-[acyl-carrier-protein] synthetase  (n-C12:0) (EC 6.2.1.), encoded by NP_bin_53_GM001898. MetaNetX MNXR95146.
- ATP [cytosol] + Coenzyme A [cytosol] + H+ [periplasm] + Tetradecanoate (n-C14:0) [periplasm] → AMP [cytosol] + H+ [cytosol] + Diphosphate [cytosol] + Tetradecanoyl-CoA (n-C14:0CoA) [cytosol]. Fatty-acid-CoA ligase (tetradecanoate transport via vectoral Co-A coupling), encoded by NP_bin_53_GM001641. MetaNetX MNXR99147.
- H2O + Tetradecanoyl-CoA (n-C14:0CoA) → Coenzyme A + H+ + Tetradecanoate (n-C14:0) in the cytosol. Fatty-acid-CoA thioesterase (tetradecanoate) (EC 3.1.2.2), no gene assigned. MetaNetX MNXR99129.
- ATP [cytosol] + Coenzyme A [cytosol] + H+ [periplasm] + Tetradecenoate (n-C14:1) [periplasm] → AMP [cytosol] + H+ [cytosol] + Diphosphate [cytosol] + Tetradecenoyl-CoA (n-C14:1CoA) [cytosol]. Fatty-acid-CoA ligase (tetradecenoate transport via vectoral Co-A coupling), encoded by NP_bin_53_GM001641. MetaNetX MNXR99149.
- ATP [cytosol] + Coenzyme A [cytosol] + H+ [periplasm] + Hexadecanoate (n-C16:0) [periplasm] → AMP [cytosol] + H+ [cytosol] + Palmitoyl-CoA (n-C16:0CoA) [cytosol] + Diphosphate [cytosol]. Fatty-acid-CoA ligase (hexadecanoate transport via vectoral Co-A coupling), encoded by NP_bin_53_GM001641. Rhea 51716, 51717; MetaNetX MNXR99155.
- ATP [cytosol] + Coenzyme A [cytosol] + H+ [periplasm] + Hexadecenoate (n-C16:1) [periplasm] → AMP [cytosol] + H+ [cytosol] + Hexadecenoyl-CoA (n-C16:1CoA) [cytosol] + Diphosphate [cytosol]. Fatty-acid-CoA ligase (hexadecenoate transport via vectoral Co-A coupling), encoded by NP_bin_53_GM001641. MetaNetX MNXR99158.
- H2O + Hexadecenoyl-CoA (n-C16:1CoA) → Coenzyme A + H+ + Hexadecenoate (n-C16:1) in the cytosol. Fatty-acid-CoA thioesterase (hexadecenoate), no gene assigned. MetaNetX MNXR99132.
- Acyl carrier protein + ATP + Hexadecenoate (n-C16:1) → AMP + Cis-hexadec-9-enoyl-[acyl-carrier protein] (n-C16:1) + Diphosphate in the cytosol. Acyl-[acyl-carrier-protein] synthetase  (n-C16:1), encoded by NP_bin_53_GM001898. MetaNetX MNXR95143.
- ATP [cytosol] + Coenzyme A [cytosol] + H+ [periplasm] + Octadecanoate (n-C18:0) [periplasm] → AMP [cytosol] + H+ [cytosol] + Diphosphate [cytosol] + Stearoyl-CoA (n-C18:0CoA) [cytosol]. Fatty-acid-CoA ligase (octadecanoate transport via vectoral Co-A coupling), encoded by NP_bin_53_GM001641. Rhea 51720, 51721; MetaNetX MNXR99167.
- ATP [cytosol] + Coenzyme A [cytosol] + H+ [periplasm] + Octadecenoate (n-C18:1) [periplasm] → AMP [cytosol] + H+ [cytosol] + Octadecenoyl-CoA (n-C18:1CoA) [cytosol] + Diphosphate [cytosol]. Fatty-acid-CoA ligase (octadecenoate transport via vectoral Co-A coupling), encoded by NP_bin_53_GM001641. MetaNetX MNXR99173.
- H2O + Octadecenoyl-CoA (n-C18:1CoA) → Coenzyme A + H+ + Octadecenoate (n-C18:1) in the cytosol. Fatty-acid-CoA thioesterase (octadecenoate), no gene assigned. MetaNetX MNXR99134.
- ATP [cytosol] + Coenzyme A [cytosol] + H+ [periplasm] + Hexanoate (n-C6:0) [periplasm] → AMP [cytosol] + H+ [cytosol] + Hexanoyl-CoA (n-C6:0CoA) [cytosol] + Diphosphate [cytosol]. Fatty-acid-CoA ligase (hexanoate transport via vectoral Co-A coupling), encoded by NP_bin_53_GM001641. MetaNetX MNXR99204.
- ATP [cytosol] + Coenzyme A [cytosol] + H+ [periplasm] + Octanoate (n-C8:0) [periplasm] → AMP [cytosol] + H+ [cytosol] + Octanoyl-CoA (n-C8:0CoA) [cytosol] + Diphosphate [cytosol]. Fatty-acid-CoA ligase (octanoate transport via vectoral Co-A coupling), encoded by NP_bin_53_GM001641. Rhea 51824, 51825; MetaNetX MNXR99206.
- D-Glucose 1-phosphate + H+ + UTP → Diphosphate + UDPglucose in the cytosol. UTP-glucose-1-phosphate uridylyltransferase (irreversible) (EC 2.7.7.64, 2.7.7.9), encoded by NP_bin_53_GM001017. Rhea 19889, 19890; KEGG R00289; MetaNetX MNXR143121.
- D-Fructose 6-phosphate + L-Glutamine → D-Glucosamine 6-phosphate + L-Glutamate in the cytosol. Glutamine-fructose-6-phosphate transaminase (EC 2.6.1.16), encoded by NP_bin_53_GM000871. MetaNetX MNXR100107.
- D-Glutamate ⇌ L-Glutamate in the cytosol. Glutamate racemase (EC 5.1.1.3), encoded by NP_bin_53_GM001256 or NP_bin_53_GM001844. Rhea 12813, 12814; KEGG R00260; MetaNetX MNXR100288.
- Phosphoenolpyruvate + UDP-N-acetyl-D-glucosamine → Phosphate + UDP-N-acetyl-3-O-(1-carboxyvinyl)-D-glucosamine in the cytosol. UDP-N-acetylglucosamine 1-carboxyvinyltransferase (EC 2.5.1.7), encoded by NP_bin_53_GM000710. Rhea 18681, 18682; KEGG R00660; MetaNetX MNXR105032.
- H+ + Nicotinamide adenine dinucleotide phosphate - reduced + UDP-N-acetyl-3-O-(1-carboxyvinyl)-D-glucosamine → Nicotinamide adenine dinucleotide phosphate + UDP-N-acetylmuramate in the cytosol. UDP-N-acetylenolpyruvoylglucosamine reductase (EC 1.3.1.98), encoded by NP_bin_53_GM000913. Rhea 12248, 12249; KEGG R03192; MetaNetX MNXR141027.
- L-Alanine + ATP + UDP-N-acetylmuramate → ADP + H+ + Phosphate + UDP-N-acetylmuramoyl-L-alanine in the cytosol. UDP-N-acetylmuramoyl-L-alanine synthetase (EC 6.3.2.8), encoded by NP_bin_53_GM000829 or NP_bin_53_GM000852. Rhea 23372, 23373; KEGG R03193; MetaNetX MNXR141024.
- ATP + D-Glutamate + UDP-N-acetylmuramoyl-L-alanine → ADP + H+ + Phosphate + UDP-N-acetylmuramoyl-L-alanyl-D-glutamate in the cytosol. UDP-N-acetylmuramoyl-L-alanyl-D-glutamate synthetase (EC 6.3.2.9), encoded by NP_bin_53_GM000855. Rhea 16429, 16430; KEGG R02783; MetaNetX MNXR105038.
- Meso-2,6-Diaminoheptanedioate + ATP + UDP-N-acetylmuramoyl-L-alanyl-D-glutamate → ADP + H+ + Phosphate + UDP-N-acetylmuramoyl-L-alanyl-D-gamma-glutamyl-meso-2,6-diaminopimelate in the cytosol. UDP-N-acetylmuramoyl-L-alanyl-D-glutamyl-meso-2,6-diaminopimelate synthetase (EC 6.3.2.13), encoded by NP_bin_53_GM000857. MetaNetX MNXR105013.
- H2O + Undecaprenyl diphosphate → H+ + Phosphate + Undecaprenyl phosphate in the cytosol. Undecaprenyl-diphosphatase, encoded by NP_bin_53_GM001870. Rhea 17069, 17070; MetaNetX MNXR105042.
- Acyl carrier protein + ATP + Tetradecenoate (n-C14:1) → AMP + Diphosphate + Cis-tetradec-7-enoyl-[acyl-carrier protein] (n-C14:1) in the cytosol. Acyl-[acyl-carrier-protein] synthetase  (n-C14:1) (EC 6.2.1.20), encoded by NP_bin_53_GM001898. MetaNetX MNXR95141.
- Acyl carrier protein + ATP + Octanoate (n-C8:0) → AMP + Octanoyl-ACP (n-C8:0ACP) + Diphosphate in the cytosol. Acyl-[acyl-carrier-protein] synthetase  (n-C8:0) (EC 6.2.1.), encoded by NP_bin_53_GM001898. MetaNetX MNXR95148.
- H2O + Octanoyl-ACP (n-C8:0ACP) → Acyl carrier protein + H+ + Octanoate (n-C8:0) in the cytosol. Fatty-acyl-ACP hydrolase (EC 3.1.2.21), no gene assigned. MetaNetX MNXR99125.
- GDP-D-mannose + H2O → GMP + 2 H+ + D-Mannose 1-phosphate in the cytosol. GDP-mannose phyrophosphatase (EC 3.6.1.-, 3.6.1.21), no gene assigned. Rhea 27978, 27979; KEGG R00881; MetaNetX MNXR100092.
- GDP + H+ + D-Mannose 1-phosphate → GDP-D-mannose + Phosphate in the cytosol. Mannose-1-phosphate guanylyltransferase (GDP) (EC 2.7.7.22), encoded by NP_bin_53_GM001825. Rhea 12905, 12906; KEGG R00883; MetaNetX MNXR101376.

Subsystem: Cell Envelope Biosynthesis